bin90.mdl (vicru93/Community-scale-metabolic-modelling-in-AD): genome-scale metabolic model of an organism or community that the file does not name
File bin90.mdl.xml in the GitHub repository vicru93/Community-scale-metabolic-modelling-in-AD.

The model has 963 reactions, 943 metabolites and 910 genes. Metabolites by compartment: cytosol 841, extracellular space 102.
The model file names no subsystems; reactions are grouped by the subsystem or pathway that their identifiers have in BiGG, VMH, KEGG or MetaCyc, so a group may be only a fragment of its pathway.

Subsystems (reactions, genes):
- Exchange and demand reactions: 104, 0
- Reactions with no subsystem: 95, 232
- Pyrimidine metabolism: 60, 47
- Purine metabolism: 51, 52
- Transport: 50, 42
- Glycerophospholipid metabolism: 34, 17
- Fatty acid biosynthesis: 33, 30
- Transport, Inner Membrane: 19, 33
- Arginine and proline metabolism: 18, 24
- Phenylalanine, tyrosine and tryptophan biosynthesis: 17, 28
- Lipopolysaccharide biosynthesis: 17, 31
- Cysteine and methionine metabolism: 16, 26
- Galactose metabolism: 16, 24
- Porphyrin and chlorophyll metabolism: 16, 2
- Nicotinate and nicotinamide metabolism: 15, 22
- Glycine, serine and threonine metabolism: 15, 32
- Transport, extracellular: 15, 10
- Glycolysis / Gluconeogenesis: 15, 31
- Pantothenate and CoA biosynthesis: 13, 14
- Valine, leucine and isoleucine biosynthesis: 13, 18
- Lysine biosynthesis: 13, 11
- Alanine, aspartate and glutamate metabolism: 12, 30
- Folate biosynthesis: 11, 9
- Histidine metabolism: 10, 21
- Ubiquinone and other terpenoid-quinone biosynthesis: 10, 8
- Pentose phosphate pathway: 10, 17
- Terpenoid backbone biosynthesis: 9, 12
- Riboflavin metabolism: 9, 8
- Fatty Acid Degradation: 9, 4
- Starch and sucrose metabolism: 8, 14
- Thiamine metabolism: 8, 8
- Citrate cycle (TCA cycle): 7, 11
- Amino sugar and nucleotide sugar metabolism: 7, 13
- One carbon pool by folate: 7, 7
- Fatty acid elongation: 7, 2
- Cofactor and Prosthetic Group Biosynthesis: 7, 0
- Peptidoglycan biosynthesis: 6, 8
- Vitamin B6 metabolism: 6, 12
- Alternate Carbon Metabolism: 6, 10
- Murein Recycling: 6, 8
- Cell Envelope Biosynthesis: 6, 4
- Inorganic Ion Transport and Metabolism: 6, 10
- Fructose and mannose metabolism: 5, 12
- Streptomycin biosynthesis: 5, 14
- Oxidative Phosphorylation: 5, 6
- biotin biosynthesis I: 5, 7
- Valine, leucine and isoleucine degradation: 4, 4
- superpathway of chorismate metabolism: 4, 1
- Nitrogen metabolism: 4, 2
- Pyruvate metabolism: 4, 5
- Propanoate metabolism: 4, 10
- Transport, Outer Membrane Porin: 4, 0
- Pentose and glucuronate interconversions: 3, 10
- Carotenoid biosynthesis: 3, 2
- Methane metabolism: 3, 6
- Phenylalanine metabolism: 3, 14
- Glycerolipid metabolism: 3, 8
- D-Alanine metabolism: 3, 4
- Amino Acid Metabolism: 2, 4
- glycerol-3-phosphate to cytochrome bo oxidase electron transfer: 2, 2
- Cysteine Metabolism: 2, 2
- Taurine and hypotaurine metabolism: 2, 4
- Carbon fixation in photosynthetic organisms: 2, 8
- Transport, periplasmatic: 2, 3
- Lipoic acid metabolism: 2, 2
- Murein Biosynthesis: 2, 4
- Biotin metabolism: 2, 1
- Lysine degradation: 2, 4
- Respiration: 2, 2
- D-Glutamine and D-glutamate metabolism: 2, 6
- Fatty acid activation: 2, 8
- Glutathione metabolism: 2, 3
- Glyoxylate and dicarboxylate metabolism: 2, 4
- Sulfur metabolism: 2, 1
- beta-Alanine metabolism: 2, 4
- long-chain fatty acid activation: 2, 8
- Tryptophan metabolism: 2, 2
- Nucleotide Salvage Pathway: 2, 2
- superpathway of (Kdo)2-lipid A biosynthesis: 1, 2
- Selenoamino acid metabolism: 1, 2
- Transport, Peroxisomal: 1, 2
- L-lysine biosynthesis I: 1, 2
- Aminobenzoate degradation: 1, 2
- Synthesis and degradation of ketone bodies: 1, 2
- Purine and Pyrimidine Biosynthesis: 1, 2
- superoxide radicals degradation: 1, 2
- Oxidoreduction of electron transfer metabolites: 1, 2
- rubber biosynthesis: 1, 2
- Lipid A-core biosynthesis (E. coli K-12): 1, 6
- Lipids: 1, 2
- heterolactic fermentation: 1, 2
- Tyrosine metabolism: 1, 2
- Butanoate metabolism: 1, 8
- superpathway of methylglyoxal degradation: 1, 2
- aerobic respiration I (cytochrome c): 1, 2
- hydrogen oxidation III (anaerobic, NADP): 1, 2
- pyruvate fermentation to hexanol (engineered): 1, 2
- TCA cycle: 1, 2
- Styrene degradation: 1, 2
- trehalose biosynthesis I: 1, 2
- Nucleotide Metabolism: 1, 2
- Other Amino Acid Metabolism: 1, 2
- 9-decynoate biosynthesis: 1, 2
- sedoheptulose bisphosphate bypass: 1, 2
- enterobacterial common antigen biosynthesis: 1, 2
- pentose phosphate pathway (oxidative branch) I: 1, 2
- Xylene degradation: 1, 2
- hydrogen oxidation II (aerobic, NAD): 1, 2
- pyruvate fermentation to acetate and lactate I: 1, 2
- S-methyl-5'-thioadenosine degradation III: 1, 1
- thiamine diphosphate biosynthesis I (E. coli): 1, 2
- molybdenum cofactor biosynthesis: 1, 2
- thioredoxin pathway: 1, 2
- glycogen degradation I: 1, 2
- thiazole component of thiamine diphosphate biosynthesis I: 1, 3
- Transport, Vacuolar: 1, 0
- aminopropanol phosphate biosynthesis II: 1, 0
- L-lysine degradation VII: 1, 0
- Transport, Nuclear: 1, 0
- Cofactor Metabolism: 1, 0
- iron reduction and absorption: 1, 0
- Teichoic acid biosynthesis: 1, 0
- superpathway of phospholipid biosynthesis I (bacteria): 1, 0
- Fatty acid oxidation: 1, 0
- Fatty Acid Metabolism: 1, 0
- Citric Acid Cycle: 1, 0
- Transport, Mitochondrial: 1, 0

Biomass reaction GramNegativeBiomass: 0.0121667 DNA + 0.544167 Protein + 0.191167 mRNA + 0.00160004 CoA + 0.00160004 ACP + 0.00160004 NAD + 0.00160004 NADP + 0.00160004 K+ + 0.00160004 Mg + 0.00160004 fe3 + 0.00160004 Ca2+ + 0.00160004 Cl- + 0.00160004 Co2+ + 0.00160004 Cu2+ + 0.00160004 FAD + 0.00160004 Fe2+ + 0.00160004 Mn2+ + 0.00160004 Sulfate + 0.00160004 Zn2+ + 0.00160004 Pyridoxal phosphate + 0.00160004 Riboflavin + 0.00160004 S-Adenosyl-L-methionine + 0.00160004 10-Formyltetrahydrofolate + 0.00160004 Tetrahydrofolate + 0.00160004 5-Methyltetrahydrofolate + 0.00160004 GSH + 0.00160004 Heme + 0.00160004 Siroheme + 0.00160004 Spermidine + 0.00160004 Putrescine + 0.00160004 TPP + 0.00160004 Ubiquinone-8 + 0.00160004 2-Demethylmenaquinone 8 + 0.00160004 Menaquinone 8 + 0.00160004 Calomide + 0.0248035 Stearoylcardiolipin (B. subtilis) + 0.0248035 Phosphatidylglycerol dioctadecanoyl + 0.0248035 phosphatidylethanolamine dioctadecanoyl + 0.0320793 Lauroyl-KDO2-lipid IV(A) + 0.0320793 Bactoprenyl diphosphate + 0.0320793 Peptidoglycan polymer (n subunits) + 40 ATP + 40 H2O => 0.00160004 apo-ACP + 39.9984 Phosphate + 0.00160004 Dimethylbenzimidazole + 0.00160004 Cobinamide + 0.0320793 Peptidoglycan polymer (n-1 subunits) + 40 ADP + 40 H+ + Biomass